Nucleotide Metabolism in an organism or community that the file does not name
Subsystem of SRR9220299.asm1 (Gibbons-Lab/2021_microbiome_course_data), a genome-scale metabolic model of an organism or community that the file does not name. It holds 14 reactions and 15 genes.
The model file names no subsystems; reactions are grouped by the subsystem or pathway that their identifiers have in BiGG, VMH, KEGG or MetaCyc, so a group may be only a fragment of its pathway.

1. Adenylate kinase (Inorganic triphosphate) (ADK2), EC 2.7.4.3
   AMP + Inorganic triphosphate <=> ADP + Diphosphate  (cytosol)
   Genes: k141_285_61

2. Adenylate kinase (Inorganic triphosphate) (ADK2_1)
   AMP + Inorganic triphosphate <=> ADP + Diphosphate  (cytosol)
   Genes: k141_285_61

3. ADPribose diphosphatase (ADPRDP_1)
   ADPribose + H2O => AMP + Alpha-D-Ribose 5-phosphate + 2 H+  (cytosol)
   Genes: k141_170_14

4. NCAIR synthetase and NCAIR mutase (AIRC4)
   5-amino-1-(5-phospho-D-ribosyl)imidazole + ATP + Bicarbonate => 5-amino-1-(5-phospho-D-ribosyl)imidazole-4-carboxylate + ADP + H+ + Phosphate  (cytosol)
   Genes: k141_367_136 and k141_367_137

5. Aspartate carbamoyltransferase (ASPCT_2)
   L-Aspartate + Carbamoyl phosphate => N-Carbamoyl-L-aspartate + H+ + Phosphate  (cytosol)
   Genes: k141_386_9

6. ATP pyridoxal 5'-phosphotransferase (ATPX5P)
   ATP + Pyridoxamine => ADP + Pyridoxamine 5'-phosphate + H+  (cytosol)
   Genes: k141_248_18

7. DTTP cytidine 5'-phosphotransferase (CDDTPP)
   Cytidine + DTTP <=> CMP + DTDP + H+  (cytosol)

8. NAD kinase dTTP (NADKd)
   DTTP + NAD+ <=> DTDP + NADP+ + H+  (cytosol)
   Genes: k141_367_49

9. CTP synthase  NH3 (CTPS1), EC 6.3.4.2
   ATP + Ammonium + UTP => ADP + CTP + 2 H+ + Phosphate  (cytosol)
   Genes: k141_293_30

10. Dihydoorotic acid dehydrogenase NAD (DHORD6)
   (S)-Dihydroorotate + NAD+ => H+ + NADH + Orotate  (cytosol)
   Genes: k141_386_4 and k141_386_5

11. Deoxyribokinase (DRBK_1)
   ATP + Deoxyribose => 2-Deoxy-D-ribose 5-phosphate + ADP + H+  (cytosol)
   Genes: k141_335_7

12. Glutamyl-tRNA synthetase (GLUTRS_3)
   ATP + L-Glutamate + TRNA (Glu) => AMP + L-Glutamyl-tRNA(Glu) + Diphosphate  (cytosol)
   Genes: k141_328_71

13. 5-Methylcytosine aminohydrolase (MCSNAH), EC 3.5.4.1
   5-Methylcytosine + H2O + H+ => Ammonium + Thymine  (cytosol)
   Genes: k141_161_6 or k141_207_47

14. ITP cytidine 5'-phosphotransferase (UUPP)
   Cytidine + ITP => CMP + IDP + H+  (cytosol)
   Genes: k141_71_22

Genes: k141_285_61, k141_170_14, k141_367_136, k141_367_137, k141_386_9, k141_248_18, k141_293_30, k141_386_4, k141_386_5, k141_335_7, k141_328_71, k141_161_6, k141_207_47, k141_367_49, k141_71_22